# Thiamine metabolism - Tissierella sp. Yu-01
KEGG pathway tis00730
Organism: Tissierella sp. Yu-01 (Prokaryotes > Bacteria > other Bacillota > Tissierella)
The steps and any description are KEGG's general ones. This genome's genes are matched to them by orthology.
Class: Metabolism > Metabolism of cofactors and vitamins

Thiamine salvage pathway, HMP/HET => TMP (module M00899, complete in this genome)
1) 5-(2-Hydroxyethyl)-4-methylthiazole => 4-Methyl-5-(2-phosphooxyethyl)thiazole. ATP + 5-(2-Hydroxyethyl)-4-methylthiazole <=> ADP + 4-Methyl-5-(2-phosphooxyethyl)thiazole (R04448, EC 2.7.1.50). Catalysed by hydroxyethylthiazole kinase: thiM (P3962_11855).
2) New starting compound: 4-Amino-5-hydroxymethyl-2-methylpyrimidine => 4-Amino-2-methyl-5-(phosphooxymethyl)pyrimidine. ATP + 4-Amino-5-hydroxymethyl-2-methylpyrimidine <=> ADP + 4-Amino-2-methyl-5-(phosphooxymethyl)pyrimidine (R03471, EC 2.7.1.49). Catalysed by hydroxymethylpyrimidine/phosphomethylpyrimidine kinase: thiD (P3962_11865).
3) 4-Amino-2-methyl-5-(phosphooxymethyl)pyrimidine => 4-Amino-5-hydroxymethyl-2-methylpyrimidine diphosphate. ATP + 4-Amino-2-methyl-5-(phosphooxymethyl)pyrimidine <=> ADP + 4-Amino-5-hydroxymethyl-2-methylpyrimidine diphosphate (R04509, EC 2.7.4.7). Catalysed by hydroxymethylpyrimidine/phosphomethylpyrimidine kinase: thiD.
4) 4-Amino-5-hydroxymethyl-2-methylpyrimidine diphosphate + 4-Methyl-5-(2-phosphooxyethyl)thiazole => Thiamin monophosphate. 4-Amino-5-hydroxymethyl-2-methylpyrimidine diphosphate + 4-Methyl-5-(2-phosphooxyethyl)thiazole <=> Diphosphate + Thiamin monophosphate (R03223, EC 2.5.1.3). Catalysed by thiamine-phosphate pyrophosphorylase: thiE (P3962_11860).

Further reactions
  Sulfur-carrier protein => Adenylyl-[sulfur-carrier protein]. Sulfur-carrier protein + ATP <=> Adenylyl-[sulfur-carrier protein] + Diphosphate (R07459, EC 2.7.7.73). Catalysed by sulfur carrier protein ThiS adenylyltransferase: P3962_05475.
  Adenylyl-[sulfur-carrier protein] => Thiocarboxy-[sulfur-carrier protein]. [Enzyme]-S-sulfanylcysteine + Adenylyl-[sulfur-carrier protein] + Reduced acceptor <=> AMP + Thiocarboxy-[sulfur-carrier protein] + [Enzyme]-cysteine + Acceptor (R07461, EC 2.8.1.4). Catalysed by tRNA uracil 4-sulfurtransferase: thiI (P3962_02550).
  4-Amino-5-hydroxymethyl-2-methylpyrimidine diphosphate + 2-(2-Carboxy-4-methylthiazol-5-yl)ethyl phosphate => Thiamin monophosphate. 4-Amino-5-hydroxymethyl-2-methylpyrimidine diphosphate + 2-(2-Carboxy-4-methylthiazol-5-yl)ethyl phosphate <=> Thiamin monophosphate + Diphosphate + CO2 (R10712, EC 2.5.1.3). Catalysed by thiamine-phosphate pyrophosphorylase: thiE.
  Thiamin monophosphate => Thiamine. Thiamin monophosphate + H2O <=> Thiamine + Orthophosphate (R02135, EC 3.1.3.1, 3.1.3.100). Catalysed by alkaline phosphatase: P3962_11530; ribosome biogenesis GTPase / thiamine phosphate phosphatase: rsgA (P3962_01345), rsgA (P3962_04395).
  Thiamine => Thiamin diphosphate. ATP + Thiamine <=> AMP + Thiamin diphosphate (R00619, EC 2.7.6.2). Catalysed by thiamine pyrophosphokinase: P3962_04380.
  Thiamin diphosphate => Thiamin monophosphate. Thiamin diphosphate + H2O <=> Thiamin monophosphate + Orthophosphate (R00615, EC 3.6.1.-). Catalysed by ribosome biogenesis GTPase / thiamine phosphate phosphatase: rsgA.
  Thiamin diphosphate => Thiamin triphosphate. Thiamin diphosphate + ADP <=> Thiamin triphosphate + AMP (R11319, EC 2.7.4.3). Catalysed by adenylate kinase: P3962_07725.
  [Enzyme]-cysteine + L-Cysteine => [Enzyme]-S-sulfanylcysteine. [Enzyme]-cysteine + L-Cysteine <=> [Enzyme]-S-sulfanylcysteine + L-Alanine (R07460, EC 2.8.1.7). Catalysed by cysteine desulfurase: P3962_02545, nifS (P3962_03615).

Modules complete in this genome
  Thiamine salvage pathway, HMP/HET => TMP (M00899)
